Organism: Mus musculus
Category: Metabolic
Propagated by homology from PW034834

Summary
A triglyceride (TG, triacylglycerol, TAG, or triacylglyceride) is an ester derived from glycerol and three fatty acids. Triglycerides are the main constituents of body fat in humans and other animals, as well as vegetable fat. They are also present in the blood to enable the bidirectional transference of adipose fat and blood glucose from the liver, and are a major component of human skin oils. (Wikipedia) De novo biosynthesis of triglycerides is also known as the phosphatidic acid pathway, and it is mainly associated with the liver and adipose tissue. All membrane-localized enzymes are coloured dark green in the image. First, dihydroxyacetone phosphate (or glycerone phosphate) from glycolysis is used by the cytosolic enzyme glycerol-3-phosphate dehydrogenase [NAD(+)] to synthesize sn-glycerol 3-phosphate. Second, the mitochondrial outer membrane enzyme glycerol-3-phosphate acyltransferase esterifies an acyl-group to the sn-1 position of sn-glycerol 3-phosphate to form 1-acyl-sn-glycerol 3-phosphate (lysophosphatidic acid or LPA). The next three steps are localized to the endoplasmic reticulum membrane. The enzyme 1-acyl-sn-glycerol-3-phosphate acyltransferase converts LPA into phosphatidic acid (1,2-diacyl-sn-glycerol 3-phosphate) by esterifying an acyl-group to the sn-2 position of the glycerol backbone. Next, magnesium-dependent phosphatidate phosphatase catalyzes the conversion of phosphatidic acid into diacylglycerol. Last, the enzyme diacylglycerol O-acyltransferase synthesizes triacylglycerol from diacylglycerol and a fatty acyl-CoA.

Proteins
Glycerol-3-phosphate dehydrogenase [NAD(+)], cytoplasmic (Gpd1, P13707); Glycerol-3-phosphate dehydrogenase [NAD(+)], cytoplasmic (Gpd1, Q5DTS5); Glycerol-3-phosphate acyltransferase; 1-acyl-sn-glycerol-3-phosphate acyltransferase

Genes in the diagram
Gpam, Agpat1, Lpin1, Dgat1

Metabolites
Anteisotridecanoyl-CoA; Coenzyme A; DG(20:0/a-13:0/0:0); Dihydroxyacetone phosphate; Eicosanoyl-CoA; Glycerol 3-phosphate; Hydrogen Ion; LysoPA(20:0/0:0); NAD; NADH; PA(20:0/a-13:0); Phosphate; Stearoyl-CoA; TG(20:0/a-13:0/18:0); Water

Reactions among these elements
1. Dihydroxyacetone phosphate + NADH => Glycerol 3-phosphate + NAD; catalyst: Glycerol-3-phosphate dehydrogenase [NAD(+)], cytoplasmic (Gpd1)
2. Eicosanoyl-CoA + Glycerol 3-phosphate => Coenzyme A + LysoPA(20:0/0:0); catalyst: Glycerol-3-phosphate acyltransferase (Gpam)
3. LysoPA(20:0/0:0) + Anteisotridecanoyl-CoA => Coenzyme A + PA(20:0/a-13:0); catalyst: 1-Acyl-sn-glycerol-3-phosphate acyltransferase (Agpat2)
4. PA(20:0/a-13:0) + Water => DG(20:0/a-13:0/0:0) + Phosphate; catalyst: Phosphatidate phosphatase (Lpin1)
5. DG(20:0/a-13:0/0:0) + Stearoyl-CoA => TG(20:0/a-13:0/18:0) + Coenzyme A; catalyst: Diacylglycerol O-acyltransferase

Pathway: De Novo Triacylglycerol Biosynthesis TG(20:0/a-13:0/18:0) (PW142264)